# Biosynthesis of nucleotide sugars - Candidatus Liberibacter solanacearum
KEGG pathway lso01250
Organism: Candidatus Liberibacter solanacearum (Prokaryotes > Bacteria > Alphaproteobacteria > Liberibacter)
Genes are placed on KEGG's reference pathway by orthology. The organism may not use every step.
Class: Pathway map

[UDP-MurNAc biosynthesis, Fru-6P => UDP-MurNAc (module M00995, complete in this genome)]
1) D-Fructose 6-phosphate => D-Glucosamine 6-phosphate. L-Glutamine + D-Fructose 6-phosphate <=> L-Glutamate + D-Glucosamine 6-phosphate (R00768, EC 2.6.1.16). Catalysed by glutamine---fructose-6-phosphate transaminase (isomerizing): CKC_03040.
2) D-Glucosamine 6-phosphate => alpha-D-Glucosamine 1-phosphate. alpha-D-Glucosamine 1-phosphate <=> D-Glucosamine 6-phosphate (R02060, EC 5.4.2.10). Catalysed by phosphoglucosamine mutase: CKC_05640.
3) alpha-D-Glucosamine 1-phosphate => N-Acetyl-alpha-D-glucosamine 1-phosphate. Acetyl-CoA + alpha-D-Glucosamine 1-phosphate <=> CoA + N-Acetyl-alpha-D-glucosamine 1-phosphate (R05332, EC 2.3.1.157). Catalysed by bifunctional UDP-N-acetylglucosamine pyrophosphorylase / glucosamine-1-phosphate N-acetyltransferase: CKC_03035.
4) N-Acetyl-alpha-D-glucosamine 1-phosphate => UDP-N-acetyl-alpha-D-glucosamine. UTP + N-Acetyl-alpha-D-glucosamine 1-phosphate <=> Diphosphate + UDP-N-acetyl-alpha-D-glucosamine (R00416, EC 2.7.7.23). Catalysed by bifunctional UDP-N-acetylglucosamine pyrophosphorylase / glucosamine-1-phosphate N-acetyltransferase: CKC_03035.
5) UDP-N-acetyl-alpha-D-glucosamine => UDP-N-acetyl-3-(1-carboxyvinyl)-D-glucosamine. Phosphoenolpyruvate + UDP-N-acetyl-alpha-D-glucosamine <=> UDP-N-acetyl-3-(1-carboxyvinyl)-D-glucosamine + Orthophosphate (R00660, EC 2.5.1.7). Catalysed by UDP-N-acetylglucosamine 1-carboxyvinyltransferase: CKC_04490.
6) UDP-N-acetyl-3-(1-carboxyvinyl)-D-glucosamine => UDP-N-acetylmuramate. UDP-N-acetylmuramate + NAD+ <=> UDP-N-acetyl-3-(1-carboxyvinyl)-D-glucosamine + NADH + H+ (R03191, EC 1.3.1.98). Catalysed by UDP-N-acetylmuramate dehydrogenase: CKC_03365. Alternatively: UDP-N-acetylmuramate + NADP+ <=> UDP-N-acetyl-3-(1-carboxyvinyl)-D-glucosamine + NADPH + H+ (R03192, EC 1.3.1.98). Catalysed by UDP-N-acetylmuramate dehydrogenase: CKC_03365.

[dTDP-L-Rha biosynthesis, Glc-1P => dTDP-L-Rha (module M00793, complete in this genome)]
1) D-Glucose 1-phosphate => dTDP-glucose. dTTP + D-Glucose 1-phosphate <=> Diphosphate + dTDP-glucose (R02328, EC 2.7.7.24). Catalysed by glucose-1-phosphate thymidylyltransferase: CKC_04520.
2) dTDP-glucose => dTDP-4-oxo-6-deoxy-D-glucose. dTDP-glucose <=> dTDP-4-oxo-6-deoxy-D-glucose + H2O (R06513, EC 4.2.1.46). Catalysed by dTDP-glucose 4,6-dehydratase: CKC_04530.
3) dTDP-4-oxo-6-deoxy-D-glucose <=> dTDP-4-dehydro-beta-L-rhamnose (R06514, EC 5.1.3.13). Catalysed by dTDP-4-dehydrorhamnose 3,5-epimerase: CKC_04535.
4) dTDP-4-dehydro-beta-L-rhamnose => dTDP-L-rhamnose. dTDP-L-rhamnose + NADP+ <=> dTDP-4-dehydro-beta-L-rhamnose + NADPH + H+ (R02777, EC 1.1.1.133). Catalysed by dTDP-4-dehydrorhamnose reductase: CKC_04525.

[UDP-Glc biosynthesis, Glc => UDP-Glc (module M00549, complete in this genome)]
1) alpha-D-Glucose => alpha-D-Glucose 6-phosphate. ATP + alpha-D-Glucose <=> ADP + alpha-D-Glucose 6-phosphate (R01786, EC 2.7.1.2). Catalysed by glucokinase: glk (CKC_05480).
2) alpha-D-Glucose 6-phosphate => D-Glucose 1-phosphate. D-Glucose 1-phosphate <=> alpha-D-Glucose 6-phosphate (R00959, EC 5.4.2.2). Catalysed by phosphoglucomutase: CKC_03620.
3) D-Glucose 1-phosphate => UDP-glucose. UTP + D-Glucose 1-phosphate <=> Diphosphate + UDP-glucose (R00289, EC 2.7.7.9). Catalysed by UTP--glucose-1-phosphate uridylyltransferase: CKC_02125.

[CMP-KDO biosynthesis, ribulose-5P => CMP-KDO (module M00063, partly present)]
1) D-Ribulose 5-phosphate => D-Arabinose 5-phosphate. D-Arabinose 5-phosphate <=> D-Ribulose 5-phosphate (R01530, EC 5.3.1.13). Catalysed by arabinose-5-phosphate isomerase: CKC_04935.
2) D-Arabinose 5-phosphate => 3-Deoxy-D-manno-octulosonate 8-phosphate. 3-Deoxy-D-manno-octulosonate 8-phosphate + Orthophosphate <=> Phosphoenolpyruvate + D-Arabinose 5-phosphate + H2O (R03254, EC 2.5.1.55). Catalysed by 2-dehydro-3-deoxyphosphooctonate aldolase (KDO 8-P synthase): CKC_02350.
3) 3-Deoxy-D-manno-octulosonate 8-phosphate => 3-Deoxy-D-manno-octulosonate. Reaction R03350. No gene is listed for this step.
4) 3-Deoxy-D-manno-octulosonate => CMP-3-deoxy-D-manno-octulosonate. CTP + 3-Deoxy-D-manno-octulosonate <=> Diphosphate + CMP-3-deoxy-D-manno-octulosonate (R03351, EC 2.7.7.38). Catalysed by 3-deoxy-manno-octulosonate cytidylyltransferase (CMP-KDO synthetase): CKC_01160.

[Further reactions]
* UDP-glucose <=> UDP-alpha-D-galactose (R00291, EC 5.1.3.2). Catalysed by UDP-glucose 4-epimerase: CKC_02495.

[Modules complete in this genome]
* UDP-Glc biosynthesis, Glc => UDP-Glc (M00549)
* dTDP-L-Rha biosynthesis, Glc-1P => dTDP-L-Rha (M00793)
* UDP-GlcNAc biosynthesis, prokaryotes, Fru-6P => UDP-GlcNAc (M00909)
* UDP-MurNAc biosynthesis, Fru-6P => UDP-MurNAc (M00995)
